One subsystem of 33945.8 (emmamglass/ProbioticsAndWomensHealth), a genome-scale metabolic model of Enterococcus avium: 3 reactions and 29 genes.
The model file names no subsystems; reactions are grouped by the subsystem or pathway that their identifiers have in BiGG, VMH, KEGG or MetaCyc, so a group may be only a fragment of its pathway.
Identifiers like eav:EH197_03235 are KEGG genes, often of other species, which seem to stand in for this genome's matching genes.

- L-Ascorbate + Protein N-pros-phosphohistidine ⇌ L-Ascorbate 6-phosphate + Protein histidine in the cytosol. rxn07486 (EC 2.7.1.69), encoded by eav:EH197_03235 or eav:EH197_03240 or bcir:C2I06_15950 or eav:EH197_03245 or sezo:SeseC_00132 or eav:EH197_05540 or eav:EH197_05535 or ocn:CUC15_17000 or lcz:LCAZH_2715 or eav:EH197_05565 or eav:EH197_05560 or carc:NY10_898 or eav:EH197_06680 or bli:BL01774 or eav:EH197_02345 or spsy:AZE41_09665 or eav:EH197_02680 or pih:UB51_09680 or adc:FOC79_05775 or eav:EH197_02340 or eav:EH197_06685 or cazo:G3A45_10100 or eav:EH197_02335 or eav:EH197_17520 or eav:EH197_02675 or sga:GALLO_2114 or dpm:FNV33_02195.
- H2O + L-Ascorbate 6-phosphate ⇌ 3-keto-L-gulonate-6-phosphate in the cytosol. L-ascorbate 6-phosphate lactonase (EC 3.1.1.-), encoded by hsu:HLASF_1328.
- Glucurone + 2 H2O + NAD ⇌ D-Glucarate + NADH + 3 H+ in the cytosol. D-Glucuronolactone:NAD+ oxidoreductase (EC 1.2.1.3), encoded by par:Psyc_1350.

Subsystem: Ascorbate and aldarate metabolism